Published model iJN678: Polyprenyl Metabolism
Organism: Synechocystis sp. PCC 6803
2 reactions and 1 gene.
The model file names no subsystems; reactions are grouped by the subsystem or pathway that their identifiers have in BiGG, VMH, KEGG or MetaCyc, so a group may be only a fragment of its pathway.

reaction | equation | compartment | EC | gene rule | PMID
DPPS: decaprenyl synthase | Farnesyl diphosphate + 7 Isopentenyl diphosphate => all trans Decaprenyl diphosphate + 7 Diphosphate | cytosplasm | 2.5.1.91 | sll0506 | -
UDPDPS: undecaprenyl-diphosphate synthase | all trans Decaprenyl diphosphate + Isopentenyl diphosphate => Diphosphate + Undecaprenyl diphosphate | cytosplasm | - | sll0506 | -